Folate Metabolism in Stenotrophomonas rhizophila QL P4
Subsystem of EMBL GEMs Stenotrophomonas rhizophila QL P4, a genome-scale metabolic model of Stenotrophomonas rhizophila QL P4. It holds 11 reactions and 12 genes.
The model file names no subsystems; reactions are grouped by the subsystem or pathway that their identifiers have in BiGG, VMH, KEGG or MetaCyc, so a group may be only a fragment of its pathway.

reaction | equation | compartment | EC | gene rule | PMID
AKP1: Alkaline phosphatase  Dihydroneopterin | 2-Amino-4-hydroxy-6-(erythro-1,2,3-trihydroxypropyl)dihydropteridine triphosphate + 3 H2O → Dihydroneopterin + 2 H+ + 3 Phosphate | cytosol | 3.1.3.1 | WP_068853520.1 | -
FOLR2: Folate reductase | Nicotinamide adenine dinucleotide phosphate - reduced + Folate → 7,8-Dihydrofolate + Nicotinamide adenine dinucleotide phosphate | cytosol | 1.5.1.3 | WP_068849324.1 | -
GCALDD: Glycolaldehyde dehydrogenase | Glycolaldehyde + H2O + Nicotinamide adenine dinucleotide → Glycolate + 2 H+ + Nicotinamide adenine dinucleotide - reduced | cytosol | 1.2.1.21 | WP_068847875.1 or WP_068852184.1 | -
HPPK: 2-amino-4-hydroxy-6-hydroxymethyldihydropteridine diphosphokinase | ATP + 2 Amino 4 hydroxy 6 hydroxymethyl 7 8 dihydropteridine → AMP + H+ + 2 Amino 4 hydroxy 6 hydroxymethyl 7 8 dihydropteridine diphosphate | cytosol | - | WP_068850954.1 or WP_068854030.1 | -
FOLD3: Dihydropteroate synthase | 4-Aminobenzoate + 2 Amino 4 hydroxy 6 hydroxymethyl 7 8 dihydropteridine diphosphate → Dihydropteroate + Diphosphate | cytosol | 2.5.1.15 | WP_068850881.1 or WP_068854030.1 | -
MTHFD: Methylenetetrahydrofolate dehydrogenase (NADP) | 5,10-Methylenetetrahydrofolate + Nicotinamide adenine dinucleotide phosphate ⇌ 5,10-Methenyltetrahydrofolate + Nicotinamide adenine dinucleotide phosphate - reduced | cytosol | 1.5.1.5 | WP_068851333.1 | -
MTHFC: Methenyltetrahydrofolate cyclohydrolase | H2O + 5,10-Methenyltetrahydrofolate ⇌ 10-Formyltetrahydrofolate + H+ | cytosol | 3.5.4.9 | WP_068851333.1 | -
FTHFD: Formyltetrahydrofolate deformylase | 10-Formyltetrahydrofolate + H2O → Formate + H+ + 5,6,7,8-Tetrahydrofolate | cytosol | 3.5.1.10 | WP_068848425.1 | -
THFAT: Tetrahydrofolate aminomethyltransferase | H2O + 5,10-Methenyltetrahydrofolate → 5-Formyltetrahydrofolate + H+ | cytosol | 2.1.2.10 | WP_068849187.1 | -
FOMETRi: Aminomethyltransferase | 5-Formyltetrahydrofolate + H+ → H2O + 5,10-Methenyltetrahydrofolate | cytosol | 2.1.2.10 | WP_068853896.1 | -
MTHFR3: 5 10 methylenetetrahydrofolatereductase  NADPH | 2 H+ + 5,10-Methylenetetrahydrofolate + Nicotinamide adenine dinucleotide phosphate - reduced → 5-Methyltetrahydrofolate + Nicotinamide adenine dinucleotide phosphate | cytosol | 1.5.1.20 | WP_068854545.1 | -